AGORA2 Staphylococcus aureus subsp aureus 333: ROS detoxification
Organism: Staphylococcus aureus subsp aureus 333
3 reactions and 8 genes.

- 2 H+ + 2 superoxide -> Hydrogen peroxide + O2 in the cytosol. Superoxide Dismutase (EC 1.15.1.1), encoded by (B704_RS0107115 or B704_RS0110495) or (B704_RS0110495 or B704_RS0107115).
- Hydrogen peroxide + Reduced thioredoxin -> 2 H2O + Oxidized thioredoxin in the cytosol. hydrogen peroxide reductase (thioredoxin) (EC 1.11.1.7), encoded by B704_RS0112495 or B704_RS0101245 or B704_RS0100870 or B704_RS0101210 or B704_RS0102485.
- 2 Hydrogen peroxide -> 2 H2O + O2 in the cytosol. Hydrogen-Peroxide:Hydrogen-Peroxide Oxidoreductase Ec:1.11.1.6, encoded by B704_RS0103545.